A KEGG organism pathway
Organism: Bibersteinia trehalosi USDA-ARS-USMARC-192 (Prokaryotes > Bacteria > other Gammaproteobacteria > Bibersteinia)
Genes are placed on KEGG's reference pathway by orthology. The organism may not use every step.

[Reactions]
* 3-Oxo-OPC8-CoA => OPC6-CoA. OPC6-CoA + Acetyl-CoA <=> CoA + 3-Oxo-OPC8-CoA (R07891, EC 2.3.1.16). Catalysed by acetyl-CoA acyltransferase: WQG_9510.
* 3-Oxo-OPC6-CoA => OPC4-CoA. OPC4-CoA + Acetyl-CoA <=> CoA + 3-Oxo-OPC6-CoA (R07895, EC 2.3.1.16). Catalysed by acetyl-CoA acyltransferase: WQG_9510.
* 3-Oxo-OPC4-CoA => (+)-7-Isojasmonic acid CoA. (+)-7-Isojasmonic acid CoA + Acetyl-CoA <=> CoA + 3-Oxo-OPC4-CoA (R07899, EC 2.3.1.16). Catalysed by acetyl-CoA acyltransferase: WQG_9510.

This pathway is alpha-Linolenic acid metabolism - Bibersteinia trehalosi USDA-ARS-USMARC-192.
KEGG pathway bto00592
Class: Metabolism > Lipid metabolism
